GCA_025148125.1 (dienerlab/2026_strain_course): adenine and adenosine salvage V
Organism: an organism or community that the file does not name
13 reactions and 1 gene.

1. Adenosine aminohydrolase (rxn01137_c0), EC 3.5.4.4
   H2O + H+ + Adenosine => NH3 + Inosine  (cytosol)
   KEGG R01560; MetaNetX MNXR95432

2. inosine:phosphate alpha-D-ribosyltransferase (rxn01358_c0), EC 2.4.2.1
   Phosphate + Inosine <=> Ribose 1-phosphate + HYXN  (cytosol)
   Genes: CP102267_1_416
   KEGG R01863; MetaNetX MNXR103347

3. Deoxyinosine:orthophosphate ribosyltransferase (rxn01985_c0), EC 2.4.2.1
   Phosphate + Deoxyinosine <=> HYXN + deoxyribose-1-phosphate  (cytosol)
   Genes: CP102267_1_416
   KEGG R02748; MetaNetX MNXR103348

4. Deoxyguanosine:orthophosphate ribosyltransferase (rxn01446_c0), EC 2.4.2.1
   Phosphate + Deoxyguanosine <=> Guanine + deoxyribose-1-phosphate  (cytosol)
   Genes: CP102267_1_416
   KEGG R01969; MetaNetX MNXR103346

5. guanosine:phosphate alpha-D-ribosyltransferase (rxn01548_c0), EC 2.4.2.1
   Phosphate + Guanosine <=> Ribose 1-phosphate + Guanine  (cytosol)
   Genes: CP102267_1_416
   KEGG R02147; MetaNetX MNXR103345

6. Adenosine:phosphate alpha-D-ribosyltransferase (rxn01138_c0), EC 2.4.2.1
   Phosphate + Adenosine <=> Adenine + Ribose 1-phosphate  (cytosol)
   Genes: CP102267_1_416
   KEGG R01561; MetaNetX MNXR103343

7. Deoxyadenosine:orthophosphate ribosyltransferase (rxn01859_c0), EC 2.4.2.1
   Phosphate + Deoxyadenosine <=> Adenine + deoxyribose-1-phosphate  (cytosol)
   Genes: CP102267_1_416
   KEGG R02557; MetaNetX MNXR103344

8. deoxyuridine:orthophosphate 2-deoxy-D-ribosyltransferase (rxn01799_c0), EC 2.4.2.3, 2.4.2.2
   Phosphate + Deoxyuridine <=> Uracil + deoxyribose-1-phosphate  (cytosol)
   Genes: CP102267_1_416
   KEGG R02484; MetaNetX MNXR97818

9. purine-nucleoside:phosphate ribosyltransferase (rxn01684_c0), EC 2.4.2.1
   Phosphate + Nebularine <=> Ribose 1-phosphate + Purine  (cytosol)
   Genes: CP102267_1_416
   KEGG R08368; MetaNetX MNXR103350

10. N-Ribosylnicotinamide:orthophosphate ribosyltransferase (rxn01646_c0), EC 2.4.2.1
   Phosphate + N-Ribosylnicotinamide => H+ + Ribose 1-phosphate + Nicotinamide  (cytosol)
   Genes: CP102267_1_416
   KEGG R02294; MetaNetX MNXR103048

11. Nicotinate D-ribonucleoside:orthophosphate ribosyltransferase (rxn01647_c0), EC 2.4.2.1
   Phosphate + Nicotinate D-ribonucleoside => H+ + Ribose 1-phosphate + Niacin  (cytosol)
   Genes: CP102267_1_416
   KEGG R02295; MetaNetX MNXR102011

12. Xanthosine:orthophosphate ribosyltransferase (rxn01649_c0), EC 2.4.2.1
   Phosphate + Xanthosine => Ribose 1-phosphate + XAN  (cytosol)
   Genes: CP102267_1_416
   KEGG R02297; MetaNetX MNXR103349

13. Deoxyadenosine aminohydrolase (rxn01858_c0), EC 3.5.4.4
   H2O + H+ + Deoxyadenosine => NH3 + Deoxyinosine  (cytosol)
   KEGG R02556; MetaNetX MNXR97076